Bisphenol degradation in Mycobacterium tuberculosis (strain F11)
Subsystem of Path2Models BMID000000140933, a genome-scale metabolic model of Mycobacterium tuberculosis (strain F11). It holds 6 reactions and 21 genes.
The model assigns no subsystems; reactions are grouped by the KEGG pathway of their KEGG reaction, so a group may be only a fragment of its pathway. Arrows are two-way because the pipeline did not curate directions.

- H2O + 1,2-bis(4-hydroxyphenyl)propan-2-ol + NAD(+) <-> H(+) + NADH(2-) + bisphenol A + dioxygen in the intracellular. R06883 (EC 1.14.-.-), encoded by TBFG_10137 or TBFG_10332 or TBFG_10578 or TBFG_10781 or TBFG_10793 or TBFG_11282 or TBFG_11423 or TBFG_11684 or TBFG_11815 or TBFG_11908 or TBFG_12293 or TBFG_12295 or TBFG_12301 or TBFG_13076 or TBFG_13141 or TBFG_13716.
- H2O + 2,3-Bis(4-hydroxyphenyl)-1,2-propanediol + NAD(+) <-> H(+) + NADH(2-) + 2,2-bis(4-hydroxyphenyl)-1-propanol + dioxygen in the intracellular. R06888 (EC 1.14.-.-), encoded by TBFG_10137 or TBFG_10332 or TBFG_10578 or TBFG_10781 or TBFG_10793 or TBFG_11282 or TBFG_11423 or TBFG_11684 or TBFG_11815 or TBFG_11908 or TBFG_12293 or TBFG_12295 or TBFG_12301 or TBFG_13076 or TBFG_13141 or TBFG_13716.
- dioxygen + 4,4'-dihydroxy-alpha-methylstilbene <-> 4'-hydroxyacetophenone + 4-hydroxybenzaldehyde in the intracellular. R06886 (EC 1.3.-.-), encoded by TBFG_11844.
- Bis(4-hydroxyphenyl)methane <-> Bis(4-hydroxyphenyl)methanol in the intracellular. R09102 (EC 1.14.-.-), encoded by TBFG_10137 or TBFG_10332 or TBFG_10578 or TBFG_10781 or TBFG_10793 or TBFG_11282 or TBFG_11423 or TBFG_11684 or TBFG_11815 or TBFG_11908 or TBFG_12293 or TBFG_12295 or TBFG_12301 or TBFG_13076 or TBFG_13141 or TBFG_13716.
- 4,4'-Dihydroxybenzophenone <-> 4-Hydroxyphenyl-4-hydroxybenzoate in the intracellular. R09104 (EC 1.14.-.-), encoded by TBFG_10137 or TBFG_10332 or TBFG_10578 or TBFG_10781 or TBFG_10793 or TBFG_11282 or TBFG_11423 or TBFG_11684 or TBFG_11815 or TBFG_11908 or TBFG_12293 or TBFG_12295 or TBFG_12301 or TBFG_13076 or TBFG_13141 or TBFG_13716.
- H(+) + 4-hydroxybenzoate + hydroquinone <-> 4-Hydroxyphenyl-4-hydroxybenzoate + H2O in the intracellular. R09105 (EC 3.1.1.-), encoded by TBFG_10222 or TBFG_11125 or TBFG_11127 or TBFG_13489.